AGORA2 Escherichia coli KTE66: O-glycan degradation
Organism: Escherichia coli KTE66
5 reactions and 2 genes.

reaction | equation | compartment | EC | gene rule | PMID
GD1BS: GD1b synthase | CMP-N-acetyl-beta-neuraminate(2-) + ganglioside GM1 <-> CMP + GD1b + H+ | cytosol | - | A1U5_RS19800 | -
GD2S: GD2 synthase | N-Acetyl-D-galactosaminyl-1,4-beta-N-acetylneuraminyl-2,3-alpha-D- galactosyl-1,4-beta-D-glucosylceramide + CMP-N-acetyl-beta-neuraminate(2-) <-> CMP + GD2 + H+ | cytosol | - | A1U5_RS19800 | -
GQ1S: GQ1 synthase | CMP-N-acetyl-beta-neuraminate(2-) + GT1a <-> CMP + GQ1 + H+ | cytosol | - | A1U5_RS19800 | -
GT1BS: GT1b synthase | CMP-N-acetyl-beta-neuraminate(2-) + N-acetylneuraminosyl-D-galactosyl-N-acetyl-D-galactosaminyl-(N-acetylneuraminosyl)-D-galactosyl-D-glucosylceramide dianion <-> CMP + GT1b + H+ | cytosol | - | A1U5_RS19800 | -
NEU23: Sialidase, Cytosol (Neu2) | GT1b + H2O -> N-acetylneuraminate + GD1b | cytosol | - | WP_000871512.1 | -

Genes: A1U5_RS19800, WP_000871512.1